Escherichia sp. 1_1_43 (cgj-tang/MAMBO_MCMC_run), a genome-scale metabolic model of Escherichia sp.: subsystems with one or two reactions
The model file names no subsystems; reactions are grouped by the subsystem or pathway that their identifiers have in BiGG, VMH, KEGG or MetaCyc, so a group may be only a fragment of its pathway.

Ascorbate and aldarate metabolism
- 2-Hydroxy-3-oxopropanoate + pyruvate <-> 2-Dehydro-3-deoxy-D-glucarate in the cytosol. 2-dehydro-3-deoxyglucarate aldolase (EC 4.1.2.20), encoded by 0000000.0.peg.1083 [g3].
- D-glucarate(2-) -> 2-Dehydro-3-deoxy-D-glucarate + Water in the cytosol. D-glucarate hydro-lyase (EC 4.2.1.40), encoded by 0000000.0.peg.778 [g230] and 0000000.0.peg.779 [g231].

Energy Production and Conversion
- Water + Salicin 6-phosphate -> 2-(Hydroxymethyl)phenol + beta-D-glucose 6-phosphate in the cytosol. Salicin 6 phosphate glucohydrolase (EC 3.2.1.86), encoded by 0000000.0.peg.1250 [g13] or 0000000.0.peg.1796 [g14] or 0000000.0.peg.696 [g15].
- proton + pyruvate + Thiamine diphosphate -> carbon dioxide + Hydroxy ethyl Thiamin diphosphate in the cytosol. pyruvatethiamin diphosphate acetaldehydetransferase (EC 2.2.1.6), encoded by (457400.3.peg.158 [g27] and 457400.3.peg.159 [g28]) or (457400.3.peg.1750 [g29] and 457400.3.peg.1751 [g30]) or (457400.3.peg.1836 [g31] and 457400.3.peg.1837 [g32]).

Aminosugars metabolism
- N-acetyl-D-glucosamine 6-phosphate(2-) <-> N-Acetyl-D-glucosamine 1-phosphate in the cytosol. phosphoacetylglucosamine mutase (EC 5.4.2.3), no gene assigned.

Amino Acid Metabolism
- (S)-2-Acetolactate + Thiamine diphosphate <-> Hydroxy ethyl Thiamin diphosphate + pyruvate in the cytosol. 2-Acetolactate pyruvate-lyase (carboxylating) (EC 2.2.1.6), encoded by (457400.3.peg.158 [g27] and 457400.3.peg.159 [g28]) or (457400.3.peg.1750 [g29] and 457400.3.peg.1751 [g30]) or (457400.3.peg.1836 [g31] and 457400.3.peg.1837 [g32]).
- N(2)-acetyl-L-ornithine + L-glutamate(1-) <-> N-acetyl-L-glutamate(2-) + Ornithine in the cytosol. ornithine transacetylase (EC 2.3.1.35), encoded by 457400.3.peg.2065 [g383].

UREA CYCLE
- N(2)-acetyl-L-ornithine + Water <-> acetate + Ornithine in the cytosol. Acetylornithine deacetylase, reversible (EC 3.5.1.14, 3.5.1.16), encoded by 0000000.0.peg.2065 [g38].

Selenoamino acid metabolism
- Adenylylselenate + ATP -> 3'-Phosphoadenylylselenate + ADP + proton in the cytosol. adenylyl-selenate kinase (EC 2.7.1.25), encoded by 457400.3.peg.731 [g53].

Thiamine metabolism
- 5-amino-1-(5-phospho-D-ribosyl)imidazole + Water -> 4-Amino-5-hydroxymethyl-2-methylpyrimidine + glycolaldehyde + 0.5 O2 + hydrogenphosphate in the cytosol. 4-amino-5-hydroxymethyl-2-methylpyrimidine synthetase, encoded by 0000000.0.peg.2094 [g58].
- Water + Thiamin monophosphate -> hydrogenphosphate + Thiamin in the cytosol. thiamin phosphatase (EC 3.1.3.2), no gene assigned.

Nucleotide Metabolism
- 5-amino-1-(5-phospho-D-ribosyl)imidazole + ATP + Bicarbonate -> 5-amino-1-(5-phospho-D-ribosyl)imidazole-4-carboxylate + ADP + proton + hydrogenphosphate in the cytosol. Phosphoribosylaminoimidazole carboxylase (EC 4.1.1.21), encoded by 457400.3.peg. [g45].
- ATP + Ammonium + UTP -> ADP + CTP + 2 proton + hydrogenphosphate in the cytosol. CTP synthase (NH3) (EC 6.3.4.2), encoded by 0000000.0.peg.770 [g131].

Vitamin B6 metabolism
- Nicotinamide adenine dinucleotide + O-Phospho-4-hydroxy-L-threonine <-> 2-Amino-3-oxo-4-phosphonooxybutyrate + proton + Nicotinamide adenine dinucleotide - reduced in the cytosol. NAD-dependent threonine 4-phosphate dehydrogenase (EC 1.1.1.262), encoded by 0000000.0.peg.133 [g401] or 0000000.0.peg.583 [g402].
- 2-Amino-3-oxo-4-phosphonooxybutyrate + proton -> 3-Amino-2-oxopropyl phosphate + carbon dioxide in the cytosol. 4-hydroxythreonine-4-phosphate dehydrogenase (EC 1.1.1.262), no gene assigned.

Biotin metabolism
- Biotinyl-5'-AMP + Diphosphate -> ATP + Biotin + proton in the cytosol. biotin-[acetyl-CoA-carboxylase] ligase, irreversible (EC 6.2.1.11, 6.3.4.9, 6.3.4.10, 6.3.4.11, 6.3.4.15), encoded by 0000000.0.peg.2077 [g113].
- Holocarboxylase (biotin covalent bound to Lys residue of apoC) + ATP + Bicarbonate -> ADP + Carboxybiotin-carboxyl-carrier protein + proton + hydrogenphosphate in the cytosol. biotin-carboxyl-carrier-protein:carbon-dioxide ligase (ADP-forming), encoded by 0000000.0.peg.1194 [g117] and 0000000.0.peg.1195 [g118] and 0000000.0.peg.2077 [g113].

Fatty acid oxidation
- gamma-butyrobetainyl-CoA + Nicotinamide adenine dinucleotide <-> crotonobetainyl-CoA + proton + Nicotinamide adenine dinucleotide - reduced in the cytosol. Butyrobetainyl-CoA conversion to crotonobetainyl-CoA, no gene assigned.

Lipopolysaccharide biosynthesis
- CMP-3-deoxy-D-manno-octulosonate + KDO-lipid IV(A) <-> CMP + proton + KDO(2)-lipid IV(A) in the cytosol. 3-deoxy-D-manno-octulosonic acid transferase (EC 2.4.99.13), encoded by 0000000.0.peg.1698 [g123].
- Sedoheptulose 7-phosphate <-> D-Glycero-D-manno-heptose 7-phosphate in the cytosol. sedoheptulose 7-phosphate isomerase (reversible) (EC 5.3.1.-), encoded by 0000000.0.peg.1091 [g446].

Secondary transporters
- 2-Dehydro-3-deoxy-D-gluconate [extracellular] + proton [extracellular] <-> 2-Dehydro-3-deoxy-D-gluconate [cytosol] + proton [cytosol]. 2-dehydro-3-deoxy-D-gluconate transport via proton symport, reversible, encoded by 0000000.0.peg.1974 [g141].

Folate biosynthesis
- Dihydroneopterin -> 2-Amino-4-hydroxy-6-hydroxymethyl-7,8-dihydropteridine + glycolaldehyde in the cytosol. dihydroneopterin aldolase (EC 4.1.2.25), encoded by 0000000.0.peg.1013 [g152].
- 2-Amino-4-hydroxy-6-hydroxymethyl-7,8-dihydropteridine + 4-Aminobenzoate -> Dihydropteroate + Water in the cytosol. dihydropteroate synthase (EC 2.5.1.15), encoded by 0000000.0.peg.1117 [g153].

Fatty Acid Degradation
- ATP + Coenzyme A + tetradecanoate (n-C14:0) <-> AMP + Diphosphate + Tetradecanoyl-CoA (n-C14:0CoA) in the cytosol. fatty-acid--CoA ligase (tetradecanoate) (EC 6.2.1.3), encoded by 0000000.0.peg.945 [g172] and 0000000.0.peg.946 [g173].

Methane metabolism
- Formate + Nicotinamide adenine dinucleotide -> carbon dioxide + Nicotinamide adenine dinucleotide - reduced in the cytosol. formate dehydrogenase (EC 1.2.1.2), encoded by 0000000.0.peg.1953 [g182] and 0000000.0.peg.1954 [g183] and 0000000.0.peg.1955 [g184] and 0000000.0.peg.1957 [g185].

Cholesterol metabolism
- Farnesyl diphosphate + Isopentenyl diphosphate -> 2-trans,6-trans,10-trans-geranylgeranyl diphosphate(3-) + Diphosphate in the cytosol. farnesyltranstransferase (EC 2.5.1.29), encoded by 0000000.0.peg.1128 [g156].

Purine synthesis
- ATP + Glycine + 5-Phospho-beta-D-ribosylamine -> ADP + N1-(5-Phospho-D-ribosyl)glycinamide + proton + hydrogenphosphate in the cytosol. phosphoribosylglycinamide synthetase (EC 6.3.4.13), encoded by 457400.3.peg. [g45].
- 10-Formyltetrahydrofolate + N1-(5-Phospho-D-ribosyl)glycinamide -> N2-Formyl-N1-(5-phospho-D-ribosyl)glycinamide + proton + 5,6,7,8-Tetrahydrofolate in the cytosol. phosphoribosylglycinamide formyltransferase, irreversible (EC 2.1.2.2), encoded by 457400.3.peg. [g45].

Glycine, serine and threonine metabolism
- Glycine + proton + Lipoylprotein -> S-Aminomethyldihydrolipoylprotein + carbon dioxide in the cytosol. glycine-cleavage complex (EC 1.4.4.2), encoded by 0000000.0.peg.1251 [g220].

One carbon pool by folate
- S-Aminomethyldihydrolipoylprotein + 5,6,7,8-Tetrahydrofolate -> Dihydrolipolprotein + 5,10-Methylenetetrahydrofolate + Ammonium in the cytosol. glycine cleavage complex (EC 2.1.2.10), encoded by 0000000.0.peg.1252 [g221] and 0000000.0.peg.1253 [g222].

Starch and sucrose metabolism
- Glycogen + proton + hydrogenphosphate <-> D-Glucose 1-phosphate + glycogen(n-1) in the cytosol. Glycogen phosphorylase (EC 2.4.1.1), encoded by 0000000.0.peg.1465 [g228] or 0000000.0.peg.1477 [g229].
- Water + Maltose 6-phosphate -> D-Glucose 6-phosphate + D-glucose in the cytosol. maltose-6-phosphate hydrolase (EC 3.2.1.122), encoded by 0000000.0.peg.1756 [g336].

Glycogen and sucrose metabolism
- ADP alpha-D-glucoside(2-) + glycogen(n-1) <-> ADP + Glycogen in the cytosol. Glycogen synthase ADPGlc (EC 2.4.1.21), encoded by 0000000.0.peg.1478 [g232].

Peptidoglycan biosynthesis
- ATP + Ammonium + Undecaprenyl-diphospho-N-acetylmuramoyl-(N-acetylglucosamine)-L-ala-D-glu-meso-2,6-diaminopimeloyl-D-ala-D-ala -> ADP + proton + hydrogenphosphate + Undecaprenyl-diphospho-N-acetylmuramoyl-(N-acetylglucosamine)-L-alanyl-D-glutaminyl-meso-2,6-diaminopimeloyl-D-alanyl-D-alanine in the cytosol. glutamine synthetase (uaagmda) (EC 6.3.1.2), encoded by 0000000.0.peg.1931 [g239].

Alternate Carbon and Nitrogen source, Dipeptide Metabolism
- Glycylphenylalanine + Water <-> Glycine + L-phenylalanine in the cytosol. hydrolysis of glycylphenylalanine (EC 3.4.11.2, 3.4.13), encoded by 0000000.0.peg.15 [g60] or 0000000.0.peg.250 [g61] or 0000000.0.peg.544 [g62].

Purine metabolism
- Guanosine + Water -> Guanine + D-ribose in the cytosol. Guanosine ribohydrolase (EC 3.2.2.1), encoded by 0000000.0.peg.106 [g50].
- ATP + IDP(3-) <-> ADP + ITP(3-) in the cytosol. nucleoside-diphosphate kinase (ATP:IDP) (EC 2.7.4.6), no gene assigned.

Teichoic acid biosynthesis
- all-trans-Hexaprenyl diphosphate + Isopentenyl diphosphate -> all-trans-Heptaprenyl diphosphate + Diphosphate in the cytosol. trans-hexaprenyltranstransferase (EC 2.5.1.30), encoded by 0000000.0.peg.1128 [g156].

Amino acids and related molecules
- 3-hydroxy-2-methylpropanoate + Nicotinamide adenine dinucleotide -> 2-methyl-3-oxopropanoate + proton + Nicotinamide adenine dinucleotide - reduced in the cytosol. 3 hydroxyisobutyrate dehydrogenase (EC 1.1.1.31), encoded by 0000000.0.peg.1910 [g8].

Energy Metabolism
- Hydrogen [cytosol] + 2 proton [cytosol] + Menaquinone 8 [cytosol] -> 2 proton [extracellular] + Menaquinol 8 [cytosol]. Hydrogenase (menaquinone8: 2 protons) (EC 1.12.99.6), encoded by 0000000.0.peg.954 [g300] and 0000000.0.peg.957 [g301].

Channel-type facilitator
- proton [extracellular] + potassium [cytosol] <-> proton [cytosol] + potassium [extracellular]. potassium proton antiporter, encoded by 0000000.0.peg.1332 [g321] or 0000000.0.peg.1913 [g322].

Phenylalanine metabolism
- L-Arogenate + Oxaloacetate <-> L-aspartate(1-) + Prephenate in the cytosol. L-arogenate:2-oxoglutarate aminotransferase (EC 2.6.1.57), encoded by 0000000.0.peg.329 [g323].

Propanoate metabolism
- Succinyl-CoA <-> (R)-methylmalonyl-CoA(5-) in the cytosol. Methylmalonyl-CoA mutase (EC 5.4.99.2), encoded by 0000000.0.peg.1265 [g357].

Nucleotides and nucleic acids
- dTTP + Nicotinamide adenine dinucleotide -> dTDP + proton + Nicotinamide adenine dinucleotide phosphate in the cytosol. NAD kinase (dTTP) (EC 2.7.1.23), encoded by 0000000.0.peg.627 [g362].

Vitamin B2 metabolism
- Water + NMN -> hydrogenphosphate + N-Ribosylnicotinamide in the cytosol. 5-nucleotidase (dTMP) (EC 3.1.3.35, 3.1.3.5, 3.1.3.89), encoded by 0000000.0.peg.330 [g373].

Nitrate Reduction Pathway
- 6 Ferricytochrome c + 2 Water + Ammonium <-> 6 Ferrocytochrome C + 8 proton + Nitrite in the cytosol. Cytochrome c nitrite reductase (EC 1.7.2.2), encoded by 0000000.0.peg.348 [g377].

Pyrimidine synthesis
- Orotate + 5-Phospho-alpha-D-ribose 1-diphosphate -> Orotidine 5'-phosphate + Diphosphate in the cytosol. Orotidine-5'-phosphate pyrophosphate phosphoribosyltransferase (EC 2.4.2.10), encoded by 457400.3.peg. [g45].

Gluconeogenesis
- proton + lipoamide + pyruvate -> S-Acetyldihydrolipoamide + carbon dioxide in the cytosol. pyruvate dehydrogenase (lipoamide) (EC 1.2.4.1), no gene assigned.
- S-Acetyldihydrolipoamide + Coenzyme A <-> Acetyl-CoA + dihydrolipoamide in the cytosol. pyruvate dehydrogenase (dihydrolipoamide) reversible (EC 2.3.1.12), encoded by 0000000.0.peg.195 [g387].

Fatty Acid Metabolism
- Water + phosphatidylethanolamine (dihexadecanoyl, n-C16:0) -> 2-Acyl-sn-glycero-3-phosphoethanolamine (n-C16:0) + proton + Hexadecanoate (n-C16:0) in the cytosol. Phospholipase A1 (phosphatidylethanolamine, n-C16:0) (EC 3.1.1.32), encoded by 0000000.0.peg.1887 [g409].

CoA Biosynthesis
- D-4'-Phosphopantothenate + ATP + L-cysteine -> N-((R)-4-Phosphopantothenoyl)-L-cysteine + AMP + proton + Diphosphate in the cytosol. phosphopantothenate-cysteine ligase (EC 3.1.3.4), encoded by 0000000.0.peg.1704 [g413].

Histidine metabolism
- ATP + alpha-D-Ribose 5-phosphate <-> AMP + proton + 5-Phospho-alpha-D-ribose 1-diphosphate in the cytosol. phosphoribosylpyrophosphate synthetase (EC 2.7.6.1), no gene assigned.

Galactose metabolism
- Water + Raffinose -> D-Galactose + Sucrose in the cytosol. Raffinose galactohydrolase (EC 3.2.1.22), encoded by 0000000.0.peg.401 [g218].

LIPOATE METABOLISM
- ATP + Lipoate <-> lipoyl-AMP(1-) + Diphosphate in the cytosol. RE1944 (EC 2.3.1.65), encoded by 0000000.0.peg.62 [g432] and 0000000.0.peg.63 [g433].

Nucleotides
- ATP + proton + sulfate -> 5'-adenylyl sulfate(2-) + Diphosphate in the cytosol. sulfate adenylyltransferase (EC 2.7.7.4), encoded by 0000000.0.peg.732 [g447] and 0000000.0.peg.733 [g448].

PEP-dependent transporter
- Phosphoenolpyruvate [cytosol] + D-glucitol [extracellular] -> pyruvate [cytosol] + D-Sorbitol 6-phosphate [cytosol]. D sorbitol transport via PEPPyr PTS, encoded by 0000000.0.peg.2056 [g81] and 0000000.0.peg.681 [g453] and 0000000.0.peg.682 [g454] and 0000000.0.peg.683 [g455].

ROS Detoxification
- 2 proton + 2 superoxide -> Hydrogen peroxide + O2 in the cytosol. superoxide dismutase (EC 1.15.1.1), encoded by 0000000.0.peg.1972 [g466].
- 2 Hydrogen peroxide -> 2 Water + O2 in the cytosol. hydrogen-peroxide:hydrogen-peroxide oxidoreductase EC:1.11.1.6, encoded by 0000000.0.peg.2050 [g609].

Plant polysaccharide degradation
- Water + Stachyose <-> D-Galactose + Raffinose in the cytosol. a-galactosidase (stachyose) (EC 3.2.1.22), encoded by 0000000.0.peg.401 [g218].

Cofactor and Prosthetic Group Metabolism
- Hydrogen peroxide + Reduced thioredoxin -> 2 Water + Oxidized thioredoxin in the cytosol. hydrogen peroxide reductase (thioredoxin) (EC 1.11.1.7), encoded by 0000000.0.peg.1847 [g483] or 0000000.0.peg.576 [g484].

Aminosugar metabolism
- Water + UDP-N-acetyl-alpha-D-glucosamine(2-) <-> N-acetyl-D-mannosamine + proton + UDP in the cytosol. UDP-N-acetyl-D-glucosamine 2-epimerase (Hydrolysis) (EC 5.1.3.14), encoded by 0000000.0.peg.1852 [g513].
- Phosphoenolpyruvate + UDP-N-acetyl-alpha-D-glucosamine(2-) <-> hydrogenphosphate + UDP-N-acetyl-3-O-(1-carboxyvinyl)-D-glucosamine in the cytosol. UDP-N-acetylglucosamine 1-carboxyvinyltransferase (EC 2.5.1.7), encoded by 0000000.0.peg.1130 [g515].

Heme synthesis
- UroporphyrinogenI + 4 proton -> 4 carbon dioxide + Coproporphyrinogen I in the cytosol. uroporphyrinogen decarboxylase (uroporphyrinogen I) (EC 4.1.1.37), encoded by 0000000.0.peg.2097 [g525].

Ubiquinone Biosynthesis
- 2-Octaprenyl-6-methoxy-1,4-benzoquinone + S-Adenosyl-L-methionine -> 2-Octaprenyl-3-methyl-6-methoxy-1,4-benzoquinone + S-Adenosyl-L-homocysteine + proton in the cytosol. URFGTT (EC 2.1.1.-), encoded by 0000000.0.peg.1899 [g75].